m9-EX_glc_e:2.48-EX_glcn_e:2.48-EX_fru_e:0.44Context_Model (extrevaro/e-merlin): Transport, Inner Membrane
Organism: Pseudomonas putida KT2440
130 reactions and 187 genes.
The model file names no subsystems; reactions are grouped by the subsystem or pathway that their identifiers have in BiGG, VMH, KEGG or MetaCyc, so a group may be only a fragment of its pathway.

reaction | equation | compartment | EC | gene rule | PMID
2-Acyl-sn-glycero-3-phosphoethanolamine (n-C16:0) transporter via facilitated diffusion (periplasm) | 2-Acyl-sn-glycero-3-phosphoethanolamine (n-C16:0) [periplasm] -> 2-Acyl-sn-glycero-3-phosphoethanolamine (n-C16:0) [cytosol] | several | - | PP_1700 | -
2-Acyl-sn-glycero-3-phosphoethanolamine (n-C16:1) transporter via facilitated diffusion (periplasm) | 2-Acyl-sn-glycero-3-phosphoethanolamine (n-C16:1) [periplasm] -> 2-Acyl-sn-glycero-3-phosphoethanolamine (n-C16:1) [cytosol] | several | - | PP_1700 | -
2-Acyl-sn-glycero-3-phosphoethanolamine (n-C18:0) transporter via facilitated diffusion (periplasm) | 2-Acyl-sn-glycero-3-phosphoethanolamine (n-C18:0) [periplasm] -> 2-Acyl-sn-glycero-3-phosphoethanolamine (n-C18:0) [cytosol] | several | - | PP_1700 | -
2-Acyl-sn-glycero-3-phosphoethanolamine (n-C18:1) transporter via facilitated diffusion (periplasm) | 2-Acyl-sn-glycero-3-phosphoethanolamine (n-C18:1) [periplasm] -> 2-Acyl-sn-glycero-3-phosphoethanolamine (n-C18:1) [cytosol] | several | - | PP_1700 | -
2-Acyl-sn-glycero-3-phosphoglycerol (n-C16:0) transporter via facilitated diffusion (periplasm) | 2-Acyl-sn-glycero-3-phosphoglycerol (n-C16:0) [periplasm] -> 2-Acyl-sn-glycero-3-phosphoglycerol (n-C16:0) [cytosol] | several | - | PP_1700 | -
2-Acyl-sn-glycero-3-phosphoglycerol (n-C16:1) transporter via facilitated diffusion (periplasm) | 2-Acyl-sn-glycero-3-phosphoglycerol (n-C16:1) [periplasm] -> 2-Acyl-sn-glycero-3-phosphoglycerol (n-C16:1) [cytosol] | several | - | PP_1700 | -
2-Acyl-sn-glycero-3-phosphoglycerol (n-C18:0) transporter via facilitated diffusion (periplasm) | 2-Acyl-sn-glycero-3-phosphoglycerol (n-C18:0) [periplasm] -> 2-Acyl-sn-glycero-3-phosphoglycerol (n-C18:0) [cytosol] | several | - | PP_1700 | -
2-Acyl-sn-glycero-3-phosphoglycerol (n-C18:1) transporter via facilitated diffusion (periplasm) | 2-Acyl-sn-glycero-3-phosphoglycerol (n-C18:1) [periplasm] -> 2-Acyl-sn-glycero-3-phosphoglycerol (n-C18:1) [cytosol] | several | - | PP_1700 | -
2 ketogluconate transporter | 2-Dehydro-D-gluconate [periplasm] + H+ [periplasm] -> 2-Dehydro-D-gluconate [cytosol] + H+ [cytosol] | several | - | PP_3377 | -
Citrate transport via sodium symport  periplasm | Cis-Aconitate [periplasm] + Sodium [periplasm] -> Cis-Aconitate [cytosol] + Sodium [cytosol] | several | - | PP_1416 and PP_1417 and PP_1418 | -
Allantoin transport in via proton symport (periplasm) | Allantoin [periplasm] + H+ [periplasm] <-> Allantoin [cytosol] + H+ [cytosol] | several | - | PP_4309 | -
Aerobactin transport via ABC system (periplasm) | Aerobactin [periplasm] + ATP C10H12N5O13P3 [cytosol] + H2O [cytosol] -> ADP C10H12N5O10P2 [cytosol] + Aerobactin [cytosol] + H+ [cytosol] + Phosphate [cytosol] | several | - | (PP_2416 and PP_2417 and PP_2418) or (PP_2591 and PP_2592 and PP_2593) or (PP_2591 and PP_2592 and PP_2594) | -
L-arabinose transport via proton antiport (periplasm) | L-Arabinose [cytosol] + H+ [periplasm] -> L-Arabinose [periplasm] + H+ [cytosol] | several | - | PP_2428 | -
L-arginine transport via ABC system (periplasm) | L-Arginine [periplasm] + ATP C10H12N5O13P3 [cytosol] + H2O [cytosol] -> ADP C10H12N5O10P2 [cytosol] + L-Arginine [cytosol] + H+ [cytosol] + Phosphate [cytosol] | several | 3.6.3.21 | (PP_1297 and PP_1298 and PP_1299 and PP_1300) or (PP_4483 and PP_4484 and PP_4485 and PP_4486) | -
Arsenate reversible transport via symport (periplasm) | Arsenate [periplasm] + H+ [periplasm] -> Arsenate [cytosol] + H+ [cytosol] | several | - | PP_1373 or PP_4103 | -
Benzoate transport in via proton symport (periplasm) | Benzoate [periplasm] + H+ [periplasm] <-> Benzoate [cytosol] + H+ [cytosol] | several | - | PP_3165 | -
Benzoate transport in via proton symport  2H | Benzoate [periplasm] + 2 H+ [periplasm] -> Benzoate [cytosol] + 2 H+ [cytosol] | several | - | PP_1188 | -
Cob(1)alamin transport via ABC system (periplasm) | ATP C10H12N5O13P3 [cytosol] + Cob(I)alamin [periplasm] + H2O [cytosol] -> ADP C10H12N5O10P2 [cytosol] + Cob(I)alamin [cytosol] + H+ [cytosol] + Phosphate [cytosol] | several | 3.6.3.33 | (PP_0524 and PP_2416 and PP_2417) or (PP_0524 and PP_4687 and PP_4688) | -
Cadmium (Cd+2) transport out via proton antiport (periplasm) | Cadmium [cytosol] + H+ [periplasm] + Potassium [periplasm] -> Cadmium [periplasm] + H+ [cytosol] + Potassium [cytosol] | several | - | PP_0026 | -
L-Cysteinylglycine (Cys-Gly) transport via ABC system (periplasm) | ATP C10H12N5O13P3 [cytosol] + Cys Gly C5H10N2O3S [periplasm] + H2O [cytosol] -> ADP C10H12N5O10P2 [cytosol] + Cys Gly C5H10N2O3S [cytosol] + H+ [cytosol] + Phosphate [cytosol] | several | - | (PP_0878 and PP_0879 and PP_0880 and PP_0881 and PP_0882) or (PP_0878 and PP_0879 and PP_0880 and PP_0881 and PP_0884) or (PP_0878 and PP_0879 and PP_0880 and PP_0881 and PP_0885) | -
Choline transport via ABC system (periplasm) | ATP C10H12N5O13P3 [cytosol] + Choline C5H14NO [periplasm] + H2O [cytosol] -> ADP C10H12N5O10P2 [cytosol] + Choline C5H14NO [cytosol] + H+ [cytosol] + Phosphate [cytosol] | several | - | (PP_0294 and PP_0295 and PP_0296) or (PP_0868 and PP_0869 and PP_0870) or (PP_0868 and PP_0870 and PP_0871) | -
Creatine transport via proton symport  reversible  periplasm | Creatine cytosol [periplasm] + H+ [periplasm] <-> Creatine cytosol [cytosol] + H+ [cytosol] | several | - | PP_3666 | -
L-carnitine transport via ABC system (periplasm) | ATP C10H12N5O13P3 [cytosol] + L-Carnitine [periplasm] + H2O [cytosol] -> ADP C10H12N5O10P2 [cytosol] + L-Carnitine [cytosol] + H+ [cytosol] + Phosphate [cytosol] | several | - | (PP_0294 and PP_0295 and PP_0304) or (PP_0868 and PP_0869 and PP_0870) or (PP_0868 and PP_0870 and PP_0871) | -
Cytosine transport in via proton symport (periplasm) | Cytosine [periplasm] + H+ [periplasm] -> Cytosine [cytosol] + H+ [cytosol] | several | - | PP_3187 | -
Cyanate transport via proton symport  periplasm | Hydrogen cyanide [periplasm] + H+ [periplasm] -> Hydrogen cyanide [cytosol] + H+ [cytosol] | several | - | PP_0970 or PP_3751 | -
L-cysteine uptake via ABC system (periplasm) | ATP C10H12N5O13P3 [cytosol] + L-Cysteine [periplasm] + H2O [cytosol] -> ADP C10H12N5O10P2 [cytosol] + L-Cysteine [cytosol] + H+ [cytosol] + Phosphate [cytosol] | several | 3.6.3.21 | PP_0225 and PP_0226 and PP_0227 | -
Ethanolamine transport in via proton symport | Ethanolamine [periplasm] + H+ [periplasm] -> Ethanolamine [cytosol] + H+ [cytosol] | several | - | PP_0544 | -
Fatty-acid--CoA ligase (pentanoate / valerate transport via vectoral Co-A coupling) | ATP C10H12N5O13P3 [cytosol] + CoA [cytosol] + H+ [periplasm] + Pentanoate [periplasm] -> AMP C10H12N5O7P [cytosol] + H+ [cytosol] + Diphosphate [cytosol] + Pentanoyl-CoA [cytosol] | several | - | PP_2213 or PP_4549 or PP_4550 | -
Ferribactin  ABC system  cytoplasm to periplasm | ATP C10H12N5O13P3 [cytosol] + Ferribactin Pputida KT2440 specific [cytosol] + H2O [cytosol] -> ADP C10H12N5O10P2 [cytosol] + Ferribactin Pputida KT2440 specific [periplasm] + H+ [cytosol] + Phosphate [cytosol] | several | - | PP_4216 | -
Formate transport via proton symport (uptake only, periplasm) | Formate [periplasm] + H+ [periplasm] -> Formate [cytosol] + H+ [cytosol] | several | - | PP_1156 | -
D-fructose transport via PEP:Pyr PTS (periplasm) | D-Fructose [periplasm] + Phosphoenolpyruvate [cytosol] -> D-Fructose 1-phosphate [cytosol] + Pyruvate [cytosol] | several | - | PP_0793 and PP_0795 | -
Fumarate transport via proton symport (2 H) (periplasm) | Fumarate [periplasm] + 2 H+ [periplasm] -> Fumarate [cytosol] + 2 H+ [cytosol] | several | - | PP_1188 | -
D-galactarte transport via proton symport, reversible (periplasm) | D-Galactarate [periplasm] + H+ [periplasm] <-> D-Galactarate [cytosol] + H+ [cytosol] | several | - | PP_1710 or PP_3600 or PP_4758 | -
D-galacturonate transport via proton symport, reversible (periplasm) | D-Galacturonate [periplasm] + H+ [periplasm] <-> D-Galacturonate [cytosol] + H+ [cytosol] | several | - | PP_1167 and PP_1168 and PP_1169 | -
D-gluconate transport via proton symport, reversible (periplasm) | D-Gluconate [periplasm] + H+ [periplasm] <-> D-Gluconate [cytosol] + H+ [cytosol] | several | - | PP_0652 or PP_3417 | -
D-glucarate transport via proton symport, reversible (periplasm) | D-Glucarate [periplasm] + H+ [periplasm] <-> D-Glucarate [cytosol] + H+ [cytosol] | several | - | PP_1710 or PP_3600 or PP_4758 | -
D-glucuronate transport via proton symport, reversible (periplasm) | D-Glucuronate [periplasm] + H+ [periplasm] <-> D-Glucuronate [cytosol] + H+ [cytosol] | several | - | PP_1167 and PP_1168 and PP_1169 | -
D-glucose transport via ABC system (periplasm) | ATP C10H12N5O13P3 [cytosol] + D-Glucose [periplasm] + H2O [cytosol] -> ADP C10H12N5O10P2 [cytosol] + D-Glucose [cytosol] + H+ [cytosol] + Phosphate [cytosol] | several | 3.6.3.17 | PP_1015 and PP_1016 and PP_1017 and PP_1018 | -
L-glutamate transport via ABC system (periplasm) | ATP C10H12N5O13P3 [cytosol] + L-Glutamate [periplasm] + H2O [cytosol] -> ADP C10H12N5O10P2 [cytosol] + L-Glutamate [cytosol] + H+ [cytosol] + Phosphate [cytosol] | several | 3.6.3.21 | (PP_1068 and PP_1069 and PP_1070 and PP_1071) or (PP_1297 and PP_1298 and PP_1299 and PP_1300) | -
Glycine betaine transport via ABC system (periplasm) | ATP C10H12N5O13P3 [cytosol] + Glycine betaine [periplasm] + H2O [cytosol] -> ADP C10H12N5O10P2 [cytosol] + Glycine betaine [cytosol] + H+ [cytosol] + Phosphate [cytosol] | several | - | (PP_0294 and PP_0295 and PP_0296) or (PP_0294 and PP_0295 and PP_1741) or (PP_0868 and PP_0869 and PP_0870) or (PP_0868 and PP_0870 and PP_0871) | -
Glycine betaine transport via proton symport (periplasm) | Glycine betaine [periplasm] + H+ [periplasm] -> Glycine betaine [cytosol] + H+ [cytosol] | several | - | PP_2914 | -
Betaine transport  sodium symport | Glycine betaine [periplasm] + Sodium [periplasm] -> Glycine betaine [cytosol] + Sodium [cytosol] | several | - | PP_0229 or PP_3957 or PP_5061 or PP_5374 | -
D-glycerate transport via proton symport, reversible (periplasm) | (R)-Glycerate [periplasm] + H+ [periplasm] <-> (R)-Glycerate [cytosol] + H+ [cytosol] | several | - | PP_3600 | -
Glycolate transport via sodium symport (periplasm) | Glycolate C2H3O3 [periplasm] + Sodium [periplasm] -> Glycolate C2H3O3 [cytosol] + Sodium [cytosol] | several | - | PP_1743 | -
Glycerol transport via channel (periplasm) | Glycerol [cytosol] <-> Glycerol [periplasm] | several | - | PP_1076 | -
Glycine transport in via sodium symport (periplasm) | Glycine [periplasm] + Sodium [periplasm] -> Glycine [cytosol] + Sodium [cytosol] | several | - | PP_0496 | -
Guanine transport in via proton symport (periplasm) | Guanine [periplasm] + H+ [periplasm] -> Guanine [cytosol] + H+ [cytosol] | several | - | PP_4284 or PP_4290 | -
H2O transport via diffusion (periplasm) | H2O [periplasm] <-> H2O [cytosol] | several | - | PP_4282 or PP_s0001 | -
L-histidine transport via ABC system (periplasm) | ATP C10H12N5O13P3 [cytosol] + H2O [cytosol] + L-Histidine [periplasm] -> ADP C10H12N5O10P2 [cytosol] + H+ [cytosol] + L-Histidine [cytosol] + Phosphate [cytosol] | several | 3.6.3.21 | PP_1297 and PP_1298 and PP_1299 and PP_1300 | -
L-histidine reversible transport via proton symport (periplasm) | H+ [periplasm] + L-Histidine [periplasm] <-> H+ [cytosol] + L-Histidine [cytosol] | several | - | PP_0927 or PP_4492 | -
L-homoserineserine efflux via proton symport | H+ [periplasm] + L-Homoserine [cytosol] -> H+ [cytosol] + L-Homoserine [periplasm] | several | - | PP_2239 | -
Hypoxanthine transport in via proton symport (periplasm) | H+ [periplasm] + Hypoxanthine [periplasm] -> H+ [cytosol] + Hypoxanthine [cytosol] | several | - | PP_4284 | -
Citrate transport via sodium symport  periplasm | Isocitrate [periplasm] + Sodium [periplasm] -> Isocitrate [cytosol] + Sodium [cytosol] | several | - | PP_1416 and PP_1417 and PP_1418 | -
Isocitrate transport in via proton symport | H+ [periplasm] + Isocitrate [periplasm] <-> H+ [cytosol] + Isocitrate [cytosol] | several | - | PP_0147 or PP_2057 or PP_2703 | -
L-isoleucine transport via ABC system (periplasm) | ATP C10H12N5O13P3 [cytosol] + H2O [cytosol] + L-Isoleucine [periplasm] -> ADP C10H12N5O10P2 [cytosol] + H+ [cytosol] + L-Isoleucine [cytosol] + Phosphate [cytosol] | several | - | (PP_1297 and PP_1298 and PP_1299 and PP_1300) or (PP_1137 and PP_1138 and PP_1139 and PP_1140 and PP_1141) or (PP_4863 and PP_4864 and PP_4865 and PP_4866 and PP_4867) | -
Lactose transport via proton aniport (periplasm) | H+ [periplasm] + Lactose C12H22O11 [cytosol] -> H+ [cytosol] + Lactose C12H22O11 [periplasm] | several | - | PP_2428 | -
L-leucine transport via ABC system (periplasm) | ATP C10H12N5O13P3 [cytosol] + H2O [cytosol] + L-Leucine [periplasm] -> ADP C10H12N5O10P2 [cytosol] + H+ [cytosol] + L-Leucine [cytosol] + Phosphate [cytosol] | several | - | (PP_1297 and PP_1298 and PP_1299 and PP_1300) or (PP_1137 and PP_1138 and PP_1139 and PP_1140 and PP_1141) or (PP_4863 and PP_4864 and PP_4865 and PP_4866 and PP_4867) | -
L-lysine transport via ABC system (periplasm) | ATP C10H12N5O13P3 [cytosol] + H2O [cytosol] + L-Lysine [periplasm] -> ADP C10H12N5O10P2 [cytosol] + H+ [cytosol] + L-Lysine [cytosol] + Phosphate [cytosol] | several | 3.6.3.21 | (PP_0280 and PP_0281 and PP_0282 and PP_0283) or (PP_3593 and PP_3594 and PP_3595 and PP_3597) or (PP_4483 and PP_4484 and PP_4485 and PP_4486) | -
Malate transport via proton symport (2 H) (periplasm) | 2 H+ [periplasm] + L-Malate [periplasm] -> 2 H+ [cytosol] + L-Malate [cytosol] | several | - | PP_1188 or PP_2056 or PP_2255 | -
Cytosine transport in via proton symport  periplasm | 5-Methylcytosine [periplasm] + H+ [periplasm] -> 5-Methylcytosine [cytosol] + H+ [cytosol] | several | - | PP_3187 | -
Melibiose transport in via antiport (periplasm) | H+ [periplasm] + Melibiose C12H22O11 [cytosol] -> H+ [cytosol] + Melibiose C12H22O11 [periplasm] | several | - | PP_2428 | -
D-methionine transport via ABC system (periplasm) | ATP C10H12N5O13P3 [cytosol] + H2O [cytosol] + D-Methionine [periplasm] -> ADP C10H12N5O10P2 [cytosol] + H+ [cytosol] + D-Methionine [cytosol] + Phosphate [cytosol] | several | - | (PP_0112 and PP_0113 and PP_0114) or (PP_0219 and PP_0220 and PP_0221) | -
L-methionine transport via ABC system (periplasm) | ATP C10H12N5O13P3 [cytosol] + H2O [cytosol] + L-Methionine [periplasm] -> ADP C10H12N5O10P2 [cytosol] + H+ [cytosol] + L-Methionine [cytosol] + Phosphate [cytosol] | several | - | (PP_0112 and PP_0113 and PP_0114) or (PP_0219 and PP_0220 and PP_0221) or (PP_1297 and PP_1298 and PP_1299 and PP_1300) | -
Nicotinic acid transport via proton symport  periplasm | H+ [periplasm] + Nicotinate [periplasm] <-> H+ [cytosol] + Nicotinate [cytosol] | several | - | PP_3940 | -
Sodium transport out via proton antiport (cytoplasm to periplasm) | H+ [periplasm] + Sodium [cytosol] <-> H+ [cytosol] + Sodium [periplasm] | several | - | PP_1587 or PP_4974 | -
Nickel transport out via antiport (periplasm) | H+ [periplasm] + Potassium [periplasm] + Nickel [cytosol] -> H+ [cytosol] + Potassium [cytosol] + Nickel [periplasm] | several | - | PP_0026 | -
Nitrate transport in via proton symport (periplasm) | H+ [periplasm] + Nitrate [periplasm] -> H+ [cytosol] + Nitrate [cytosol] | several | - | PP_2092 | -
Nitrate transport via ABC system (periplasm) | ATP C10H12N5O13P3 [cytosol] + H2O [cytosol] + Nitrate [periplasm] -> ADP C10H12N5O10P2 [cytosol] + H+ [cytosol] + Nitrate [cytosol] + Phosphate [cytosol] | several | 3.6.3.26 | (PP_0207 and PP_0208 and PP_0209) or (PP_3635 and PP_3636 and PP_3637) | -
Oxaloacetate transport via proton symport 2 H  periplasm | 2 H+ [periplasm] + Oxaloacetate [periplasm] -> 2 H+ [cytosol] + Oxaloacetate [cytosol] | several | - | PP_1188 | -
Ornithine transport via ABC system (periplasm) | ATP C10H12N5O13P3 [cytosol] + H2O [cytosol] + Ornithine [periplasm] -> ADP C10H12N5O10P2 [cytosol] + H+ [cytosol] + Ornithine [cytosol] + Phosphate [cytosol] | several | 3.6.3.21 | (PP_0280 and PP_0281 and PP_0282 and PP_0283) or (PP_4483 and PP_4484 and PP_4485 and PP_4486) | -
Orotate transport via proton symport (2 H) (periplasm) | 2 H+ [periplasm] + Orotate C5H3N2O4 [periplasm] -> 2 H+ [cytosol] + Orotate C5H3N2O4 [cytosol] | several | - | PP_2056 or PP_2255 | -
Phenylacetic acid transport via sodium symport MSF | Sodium [periplasm] + Phenylacetic acid [periplasm] <-> Sodium [cytosol] + Phenylacetic acid [cytosol] | several | - | PP_3272 | -
Phosphatidylglycerol transport via ABC system (n-C14:0, periplasm) | ATP C10H12N5O13P3 [cytosol] + H2O [cytosol] + Phosphatidylglycerol (ditetradecanoyl, n-C14:0) [cytosol] -> ADP C10H12N5O10P2 [cytosol] + H+ [cytosol] + Phosphatidylglycerol (ditetradecanoyl, n-C14:0) [periplasm] + Phosphate [cytosol] | several | - | PP_4935 | -
Phosphatidylglycerol transport via ABC system (n-C16:0, periplasm) | ATP C10H12N5O13P3 [cytosol] + H2O [cytosol] + Phosphatidylglycerol (dihexadecanoyl, n-C16:0) [cytosol] -> ADP C10H12N5O10P2 [cytosol] + H+ [cytosol] + Phosphatidylglycerol (dihexadecanoyl, n-C16:0) [periplasm] + Phosphate [cytosol] | several | - | PP_4935 | -
Phosphatidylglycerol transport via ABC system (n-C16:1, periplasm) | ATP C10H12N5O13P3 [cytosol] + H2O [cytosol] + Phosphatidylglycerol (dihexadec-9-enoyl, n-C16:1) [cytosol] -> ADP C10H12N5O10P2 [cytosol] + H+ [cytosol] + Phosphatidylglycerol (dihexadec-9-enoyl, n-C16:1) [periplasm] + Phosphate [cytosol] | several | - | PP_4935 | -
Phosphatidylglycerol transport via ABC system (n-C18:0, periplasm) | ATP C10H12N5O13P3 [cytosol] + H2O [cytosol] + Phosphatidylglycerol (dioctadecanoyl, n-C18:0) [cytosol] -> ADP C10H12N5O10P2 [cytosol] + H+ [cytosol] + Phosphatidylglycerol (dioctadecanoyl, n-C18:0) [periplasm] + Phosphate [cytosol] | several | - | PP_4935 | -
Phosphatidylglycerol transport via ABC system (n-C18:1, periplasm) | ATP C10H12N5O13P3 [cytosol] + H2O [cytosol] + Phosphatidylglycerol (dioctadec-11-enoyl, n-C18:1) [cytosol] -> ADP C10H12N5O10P2 [cytosol] + H+ [cytosol] + Phosphatidylglycerol (dioctadec-11-enoyl, n-C18:1) [periplasm] + Phosphate [cytosol] | several | - | PP_4935 | -
L-phenylalanine reversible transport via proton symport (periplasm) | H+ [periplasm] + L-Phenylalanine [periplasm] <-> H+ [cytosol] + L-Phenylalanine [cytosol] | several | - | PP_0927 or PP_4492 or PP_4495 | -
Phosphate transport in via three Na+ symporter (periplasm) | 3 Sodium [periplasm] + Phosphate [periplasm] -> 3 Sodium [cytosol] + Phosphate [cytosol] | several | - | PP_0145 | - Closed in the default model.
Pantothenate sodium symporter (periplasm) | Sodium [periplasm] + (R)-Pantothenate [periplasm] -> Sodium [cytosol] + (R)-Pantothenate [cytosol] | several | - | PP_4524 | -
L-Prolinylglycine (Pro-Gly) transport via ABC system (periplasm) | ATP C10H12N5O13P3 [cytosol] + H2O [cytosol] + L-Prolinylglycine [periplasm] -> ADP C10H12N5O10P2 [cytosol] + H+ [cytosol] + Phosphate [cytosol] + L-Prolinylglycine [cytosol] | several | - | (PP_0878 and PP_0879 and PP_0880 and PP_0881 and PP_0882) or (PP_0878 and PP_0879 and PP_0880 and PP_0881 and PP_0884) or (PP_0878 and PP_0879 and PP_0880 and PP_0881 and PP_0885) | -
L-proline transport via ABC system (periplasm) | ATP C10H12N5O13P3 [cytosol] + H2O [cytosol] + L-Proline [periplasm] -> ADP C10H12N5O10P2 [cytosol] + H+ [cytosol] + Phosphate [cytosol] + L-Proline [cytosol] | several | - | (PP_2774 and PP_2775) or (PP_0868 and PP_0869 and PP_0870) or (PP_0868 and PP_0870 and PP_0871) or (PP_1297 and PP_1298 and PP_1299 and PP_1300) | -
L-proline reversible transport via proton symport (periplasm) | H+ [periplasm] + L-Proline [periplasm] -> H+ [cytosol] + L-Proline [cytosol] | several | - | PP_1059 or PP_2914 or PP_5031 | -
Na+/Proline-L symporter (periplasm) | Sodium [periplasm] + L-Proline [periplasm] -> Sodium [cytosol] + L-Proline [cytosol] | several | - | PP_4946 | -
Putrescine transport via ABC system (periplasm) | ATP C10H12N5O13P3 [cytosol] + H2O [cytosol] + Putrescine [periplasm] -> ADP C10H12N5O10P2 [cytosol] + H+ [cytosol] + Phosphate [cytosol] + Putrescine [cytosol] | several | 3.6.3.31 | (PP_0411 and PP_0412 and PP_0413 and PP_0414) or (PP_0873 and PP_5177 and PP_5178 and PP_5179) or (PP_3147 and PP_5177 and PP_5178 and PP_5179) or (PP_5177 and PP_5178 and PP_5179 and PP_5180) or (PP_5177 and PP_5178 and PP_5179 and PP_5181) or (PP_5177 and PP_5178 and PP_5179 and PP_5341) | -
Putrescine transport in via proton symport | H+ [periplasm] + Putrescine [periplasm] -> H+ [cytosol] + Putrescine [cytosol] | several | - | PP_1229 or PP_2586 or PP_2802 | -
Quinateproton symport transport | H+ [periplasm] + Quinate [periplasm] <-> H+ [cytosol] + Quinate [cytosol] | several | - | PP_2553 | -
L-serine reversible transport via proton symport (periplasm) | H+ [periplasm] + L-Serine [periplasm] <-> H+ [cytosol] + L-Serine [cytosol] | several | - | PP_3589 | -
L-serine via sodium symport (periplasm) | Sodium [periplasm] + L-Serine [periplasm] -> Sodium [cytosol] + L-Serine [cytosol] | several | - | PP_2443 | -
Shikimate transport in via proton symport (periplasm) | H+ [periplasm] + Shikimate [periplasm] -> H+ [cytosol] + Shikimate [cytosol] | several | - | PP_2553 | -
Sulfate transport via sodium symport | Sodium [periplasm] + Sulfate [periplasm] -> Sodium [cytosol] + Sulfate [cytosol] | several | - | PP_3931 | -
Spermidine transport via ABC system (periplasm) | ATP C10H12N5O13P3 [cytosol] + H2O [cytosol] + Spermidine [periplasm] -> ADP C10H12N5O10P2 [cytosol] + H+ [cytosol] + Phosphate [cytosol] + Spermidine [cytosol] | several | 3.6.3.31 | PP_0411 and PP_0412 and PP_0413 and PP_0414 | -
Succinate transport via proton symport (2 H) (periplasm) | 2 H+ [periplasm] + Succinate [periplasm] -> 2 H+ [cytosol] + Succinate [cytosol] | several | - | PP_1188 or PP_2056 or PP_2255 | -
Thiol:disulfide reductase (DsbG) | Fused thiol:disulfide interchange protein (reduced) [cytosol] + Periplasmic disulfide isomerase/thiol-disulphide oxidase (oxidized) [periplasm] -> Fused thiol:disulfide interchange protein (oxidized) [cytosol] + Periplasmic disulfide isomerase/thiol-disulphide oxidase (reduced) [periplasm] | several | - | (PP_0561 and PP_4237) or (PP_4235 and PP_4237) | -
Thymine transport out via proton antiport  periplasm | H+ [periplasm] + Thymine C5H6N2O2 [periplasm] -> H+ [cytosol] + Thymine C5H6N2O2 [cytosol] | several | - | PP_4035 | -
L-tryptophan reversible transport via proton symport (periplasm) | H+ [periplasm] + L-Tryptophan [periplasm] <-> H+ [cytosol] + L-Tryptophan [cytosol] | several | - | PP_0927 or PP_4492 | -
L-tyrosine reversible transport via proton symport (periplasm) | H+ [periplasm] + L-Tyrosine [periplasm] <-> H+ [cytosol] + L-Tyrosine [cytosol] | several | - | PP_0927 or PP_4492 or PP_4495 | -
UHBZ1t LPAREN pp RPAREN | 4-Hydroxybenzoate [periplasm] + H+ [periplasm] <-> 4-Hydroxybenzoate [cytosol] + H+ [cytosol] | several | - | PP_1376 | -
Uracil transport in via proton symport (periplasm) | H+ [periplasm] + Uracil [periplasm] -> H+ [cytosol] + Uracil [cytosol] | several | - | PP_0745 or PP_3992 or PP_4290 or PP_4643 | -
Urea reversible transport via proton symport  2 H | 2 H+ [periplasm] + Urea CH4N2O [periplasm] -> 2 H+ [cytosol] + Urea CH4N2O [cytosol] | several | - | PP_4302 | -
L-valine transport via ABC system (periplasm) | ATP C10H12N5O13P3 [cytosol] + H2O [cytosol] + L-Valine [periplasm] -> ADP C10H12N5O10P2 [cytosol] + H+ [cytosol] + Phosphate [cytosol] + L-Valine [cytosol] | several | - | (PP_1297 and PP_1298 and PP_1299 and PP_1300) or (PP_1137 and PP_1138 and PP_1139 and PP_1140 and PP_1141) or (PP_4863 and PP_4864 and PP_4865 and PP_4866 and PP_4867) | -
Vanillateproton symport transport | H+ [periplasm] + Vanillate [periplasm] <-> H+ [cytosol] + Vanillate [cytosol] | several | - | PP_3740 | -
Vanillinproton symport transport | H+ [periplasm] + Vanillin [periplasm] <-> H+ [cytosol] + Vanillin [cytosol] | several | - | PP_3740 | -
Xanthine transport in via proton symport (periplasm) | H+ [periplasm] + Xanthine [periplasm] -> H+ [cytosol] + Xanthine [cytosol] | several | - | PP_0745 or PP_3992 or PP_4290 or PP_4643 | -
Zinc transport out via antiport (periplasm) | H+ [periplasm] + Potassium [periplasm] + Zinc [cytosol] -> H+ [cytosol] + Potassium [cytosol] + Zinc [periplasm] | several | - | PP_0026 | -
6 Hydroxy Nicotinic acid transport via proton symport  periplasm | 6-Hydroxynicotinate [periplasm] + H+ [periplasm] <-> 6-Hydroxynicotinate [cytosol] + H+ [cytosol] | several | - | PP_3940 | -
4-aminobutyrate transport in via proton symport (periplasm) | 4-Aminobutanoate [periplasm] + H+ [periplasm] -> 4-Aminobutanoate [cytosol] + H+ [cytosol] | several | - | PP_2543 or PP_2911 or PP_4106 or PP_4756 | -
Acetoacetate transport via proton symport  (periplasm) | Acetoacetate [periplasm] + H+ [periplasm] <-> Acetoacetate [cytosol] + H+ [cytosol] | several | - | PP_3124 | -
Na+/Acetate symport (periplasm) | Acetate [periplasm] + Sodium [periplasm] -> Acetate [cytosol] + Sodium [cytosol] | several | - | PP_1743 | -
Acetate transport in via proton symport | Acetate [periplasm] + 2 H+ [periplasm] -> Acetate [cytosol] + 2 H+ [cytosol] | several | - | PP_1188 | -
Adenine transport via proton symport (reversible) (periplasm) | Adenine [periplasm] + H+ [periplasm] <-> Adenine [cytosol] + H+ [cytosol] | several | - | PP_4653 | -
AEP transport via ABC system periplasm | 2-Aminoethylphosphonate [periplasm] + ATP C10H12N5O13P3 [cytosol] + H2O [cytosol] -> 2-Aminoethylphosphonate [cytosol] + ADP C10H12N5O10P2 [cytosol] + H+ [cytosol] + Phosphate [cytosol] | several | - | (PP_5135 and PP_5136 and PP_5137) or (PP_0824 and PP_0825 and PP_0826 and PP_0827) | -
D-alanyl-D-alanine (DalaDala) transport via ABC system (periplasm) | D-Alanyl-D-alanine [periplasm] + ATP C10H12N5O13P3 [cytosol] + H2O [cytosol] -> ADP C10H12N5O10P2 [cytosol] + D-Alanyl-D-alanine [cytosol] + H+ [cytosol] + Phosphate [cytosol] | several | - | (PP_0878 and PP_0879 and PP_0880 and PP_0881 and PP_0882) or (PP_0878 and PP_0879 and PP_0880 and PP_0881 and PP_0884) or (PP_0878 and PP_0879 and PP_0880 and PP_0881 and PP_0885) | -
L-alanine transport via ABC system (periplasm) | L-Alanine [periplasm] + ATP C10H12N5O13P3 [cytosol] + H2O [cytosol] -> ADP C10H12N5O10P2 [cytosol] + L-Alanine [cytosol] + H+ [cytosol] + Phosphate [cytosol] | several | - | PP_1137 and PP_1138 and PP_1139 and PP_1140 and PP_1141 | -
L-alanine transport in via sodium symport (periplasm) | L-Alanine [periplasm] + Sodium [periplasm] -> L-Alanine [cytosol] + Sodium [cytosol] | several | - | PP_0496 | -
L-aspartate transport via ABC system (periplasm) | L-Aspartate [periplasm] + ATP C10H12N5O13P3 [cytosol] + H2O [cytosol] -> ADP C10H12N5O10P2 [cytosol] + L-Aspartate [cytosol] + H+ [cytosol] + Phosphate [cytosol] | several | 3.6.3.21 | (PP_1068 and PP_1069 and PP_1070 and PP_1071) or (PP_1297 and PP_1298 and PP_1299 and PP_1300) | -
Beta-alanine transport in via proton symport (periplasm) | Beta-Alanine [periplasm] + H+ [periplasm] -> Beta-Alanine [cytosol] + H+ [cytosol] | several | - | PP_0284 or PP_4840 | -
Transport of (r)-3-hydroxybutanoate [extraorganism-cytosol](passive) | (R)-3-Hydroxybutanoate [periplasm] + H+ [periplasm] -> (R)-3-Hydroxybutanoate [cytosol] + H+ [cytosol] | several | - | PP_3074 | -
Choline  sodium cotransport | Choline C5H14NO [periplasm] + Sodium [periplasm] -> Choline C5H14NO [cytosol] + Sodium [cytosol] | several | - | PP_0229 or PP_3957 or PP_5061 or PP_5374 | -
Citrate transport via sodium symport  periplasm | Citrate [periplasm] + Sodium [periplasm] -> Citrate [cytosol] + Sodium [cytosol] | several | - | PP_1416 and PP_1417 and PP_1418 | -
Citrate proton symport periplasm | Citrate [periplasm] + H+ [periplasm] <-> Citrate [cytosol] + H+ [cytosol] | several | - | PP_0147 or PP_2057 or PP_2703 | -
CO2 transporter via diffusion (periplasm) | CO2 [periplasm] <-> CO2 [cytosol] | several | - | PP_s0001 | -
Cobalt transport out via proton antiporter (periplasm) | Co2+ [cytosol] + H+ [periplasm] + Potassium [periplasm] -> Co2+ [periplasm] + H+ [cytosol] + Potassium [cytosol] | several | - | PP_0026 | -
D-alanine transport via ABC peptide transporter | D-Alanine [periplasm] + ATP C10H12N5O13P3 [cytosol] + H2O [cytosol] -> ADP C10H12N5O10P2 [cytosol] + D-Alanine [cytosol] + H+ [cytosol] + Phosphate [cytosol] | several | - | PP_4863 and PP_4864 and PP_4865 and PP_4866 and PP_4867 | -
D-alanine transport in via proton symport (periplasm) | D-Alanine [periplasm] + H+ [periplasm] -> D-Alanine [cytosol] + H+ [cytosol] | several | - | PP_4840 | -
3OXOADPt LPAREN pp RPAREN | 3-Oxoadipate [periplasm] + H+ [periplasm] <-> 3-Oxoadipate [cytosol] + H+ [cytosol] | several | - | PP_1378 | -
3,4DHBZ1t LPAREN pp RPAREN | 3,4-Dihydroxybenzoate [periplasm] + H+ [periplasm] <-> 3,4-Dihydroxybenzoate [cytosol] + H+ [cytosol] | several | - | PP_1376 | -
L-threonine transport via ABC system (periplasm) | ATP C10H12N5O13P3 [cytosol] + H2O [cytosol] + L-Threonine [periplasm] -> ADP C10H12N5O10P2 [cytosol] + H+ [cytosol] + Phosphate [cytosol] + L-Threonine [cytosol] | several | - | PP_1137 and PP_1138 and PP_1139 and PP_1140 and PP_1141 | -
L-threonine efflux transport via proton antiport (periplasm) | H+ [periplasm] + L-Threonine [cytosol] -> H+ [cytosol] + L-Threonine [periplasm] | several | - | PP_2239 | -
L-threonine  via sodium symport (periplasm) | Sodium [periplasm] + L-Threonine [periplasm] -> Sodium [cytosol] + L-Threonine [cytosol] | several | - | PP_2443 | -

Genes: PP_1700, PP_3377, PP_1416, PP_1417, PP_1418, PP_4309, PP_2416, PP_2417, PP_2418, PP_2591, PP_2592, PP_2593, PP_2594, PP_2428, PP_1297, PP_1298, PP_1299, PP_1300, PP_4483, PP_4484, PP_4485, PP_4486, PP_1373, PP_4103, PP_3165, PP_1188, PP_0524, PP_4687, PP_4688, PP_0026, PP_0878, PP_0879, PP_0880, PP_0881, PP_0882, PP_0884, PP_0885, PP_0294, PP_0295, PP_0296, PP_0868, PP_0869, PP_0870, PP_0871, PP_3666, PP_0304, PP_3187, PP_0970, PP_3751, PP_0225, PP_0226, PP_0227, PP_0544, PP_2213, PP_4549, PP_4550, PP_4216, PP_1156, PP_0793, PP_0795, PP_1710, PP_3600, PP_4758, PP_1167, PP_1168, PP_1169, PP_0652, PP_3417, PP_1015, PP_1016, PP_1017, PP_1018, PP_1068, PP_1069, PP_1070, PP_1071, PP_1741, PP_2914, PP_0229, PP_3957, PP_5061, PP_5374, PP_1743, PP_1076, PP_0496, PP_4284, PP_4290, PP_4282, PP_s0001, PP_0927, PP_4492, PP_2239, PP_0147, PP_2057, PP_2703, PP_1137, PP_1138, PP_1139, PP_1140, PP_1141, PP_4863, PP_4864, PP_4865, PP_4866, PP_4867, PP_0280, PP_0281, PP_0282, PP_0283, PP_3593, PP_3594, PP_3595, PP_3597, PP_2056, PP_2255, PP_0112, PP_0113, PP_0114, PP_0219, PP_0220, PP_0221, PP_3940, PP_1587, PP_4974, PP_2092, PP_0207, PP_0208, PP_0209, PP_3635, PP_3636, PP_3637, PP_3272, PP_4935, PP_4495, PP_0145, PP_4524, PP_2774, PP_2775, PP_1059, PP_5031, PP_4946, PP_0411, PP_0412, PP_0413, PP_0414, PP_0873, PP_5177, PP_5178, PP_5179, PP_3147, PP_5180, PP_5181, PP_5341, PP_1229, PP_2586, PP_2802, PP_2553, PP_3589, PP_2443, PP_3931, PP_0561, PP_4237, PP_4235, PP_4035, PP_1376, PP_0745, PP_3992, PP_4643, PP_4302, PP_3740, PP_2543, PP_2911, PP_4106, PP_4756, PP_3124, PP_4653, PP_5135, PP_5136, PP_5137, PP_0824, PP_0825, PP_0826, PP_0827, PP_0284, PP_4840, PP_3074, PP_1378